The Consensus Genome-Scale Metabolic Model of Yeast (hongzhonglu/digital_cell_course): Starch and sucrose metabolism
Organism: Saccharomyces cerevisiae S288C
8 reactions and 21 genes.

1. 1,3-beta-glucan synthase (r_0005), EC 2.4.1.34
   UDP-D-glucose [cytoplasm] -> (1->3)-beta-D-glucan [cell envelope] + H+ [cytoplasm] + UDP [cytoplasm]
   Genes: (RHO1 [YPR165W] and FKS1 [YLR342W]) or (RHO1 [YPR165W] and GSC2 [YGR032W]) or (RHO1 [YPR165W] and FKS3 [YMR306W])
   Evidence: PMID 7649185
   Note: MetaNetX ID curated (PR #220)

2. 1,6-beta-glucan synthase (r_0006)
   UDP-D-glucose [cytoplasm] -> (1->6)-beta-D-glucan [cell envelope] + H+ [cytoplasm] + UDP [cytoplasm]
   Genes: SKN1 [YGR143W] or KRE6 [YPR159W]
   Evidence: PMID 8321211

3. alpha,alpha-trehalase (r_0193), EC 3.2.1.28
   H2O + trehalose -> 2 D-glucose  (vacuole)
   Genes: ATH1 [YPR026W] or NTH2 [YBR001C]

4. alpha,alpha-trehalose-phosphate synthase (UDP-forming) (r_0195), EC 2.4.1.15, 3.1.3.12
   D-glucose 6-phosphate + UDP-D-glucose -> alpha,alpha-trehalose 6-phosphate + H+ + UDP  (cytoplasm)
   Genes: (TPS1 [YBR126C] and TPS2 [YDR074W] and TSL1 [YML100W]) or (TPS1 [YBR126C] and TPS2 [YDR074W] and TPS3 [YMR261C])
   Evidence: PMID 21623372
   Note: MetaNetX ID curated (PR #220)

5. trehalose-phosphatase (r_1051), EC 2.4.1.15, 3.1.3.12
   alpha,alpha-trehalose 6-phosphate + H2O -> phosphate + trehalose  (cytoplasm)
   Genes: (TPS1 [YBR126C] and TPS2 [YDR074W] and TSL1 [YML100W]) or (TPS1 [YBR126C] and TPS2 [YDR074W] and TPS3 [YMR261C])
   Evidence: PMID 21623372

6. exo-1,3-beta-glucan glucohydrase (r_0370), EC 3.2.1.58, 3.2.1.6
   (1->3)-beta-D-glucan + H2O -> D-glucose  (extracellular)
   Genes: EXG2 [YDR261C] or BGL2 [YGR282C] or EXG1 [YLR300W] or DSE4 [YNR067C] or SPR1 [YOR190W]
   Evidence: PMID 8458852

7. glycogen (starch) synthase (r_0510), EC 2.4.1.11, 2.4.1.186
   UDP-D-glucose -> glycogen + H+ + UDP  (cytoplasm)
   Genes: (GSY1 [YFR015C] and GLG2 [YJL137C]) or (GSY1 [YFR015C] and GLG1 [YKR058W]) or (GLG2 [YJL137C] and GSY2 [YLR258W]) or (GLG1 [YKR058W] and GSY2 [YLR258W])
   Evidence: PMID 8900126
   Note: MetaNetX ID curated (PR #220) | model.S(610,399) curated (PR #222)

8. alpha-glucosidase (r_4378), EC 3.2.1.20
   H2O + 6-O-alpha-D-glucopyranosyl-D-fructofuranose -> D-fructose + D-glucose  (cytoplasm)
   Note: added after the Biolog update (PR #149); sabiork:11700;6-O-alpha-D-glucopyranosyl-D-fructofuranose_C Source